bin_169 (David-Lee86/min-com-choc): glutaminyl-tRNAgln biosynthesis via transamidation
Organism: an organism or community that the file does not name
4 reactions and 1 gene.

1. L-Glutamine amidohydrolase (GLUTAMIN-RXN)
   L-glutamine + H2O -> L-glutamate + ammonia + H+  (cytosol)
   Genes: bin_169_contig51_16754_17767_-

2. RXN-9386
   a tRNAGln + L-glutamate + ATP -> an L-glutamyl-[tRNAGln] + AMP + diphosphate  (cytosol)

3. RXN-20082
   ATP + an L-glutamyl-[tRNAGln] -> a 5-phosphooxy-L-glutamyl-[tRNAGln] + ADP  (cytosol)

4. RXN-20083
   a 5-phosphooxy-L-glutamyl-[tRNAGln] + ammonia -> an L-glutaminyl-[tRNAGln] + phosphate  (cytosol)